A KEGG organism pathway
Organism: Mycoplasma feriruminatoris (Prokaryotes > Bacteria > Mycoplasmatota > Mycoplasma) (part 1 of 2)
Genes are placed on KEGG's reference pathway by orthology. The organism may not use every step.

Reaction sequence 1:
1) alpha-D-Glucose <=> alpha-D-Glucose 6-phosphate. ATP + alpha-D-Glucose <=> ADP + alpha-D-Glucose 6-phosphate (R01786, EC 2.7.1.2). Catalysed by glucokinase: D500_00761.
2) alpha-D-Glucose 6-phosphate <=> D-Fructose 6-phosphate (R13199, EC 5.3.1.9). Catalysed by glucose-6-phosphate isomerase: pgi (D500_00463).
3) D-Fructose 6-phosphate <=> D-Fructose 1,6-bisphosphate. ATP + D-Fructose 6-phosphate <=> ADP + D-Fructose 1,6-bisphosphate (R00756, EC 2.7.1.11). Catalysed by 6-phosphofructokinase 1: pfkA (D500_00685).
4) D-Fructose 1,6-bisphosphate <=> Glycerone phosphate + D-Glyceraldehyde 3-phosphate (R01068, EC 4.1.2.13). Catalysed by fructose-bisphosphate aldolase, class II: fba (D500_00126).
5) Glycerone phosphate <=> D-Glyceraldehyde 3-phosphate. D-Glyceraldehyde 3-phosphate <=> Glycerone phosphate (R01015, EC 5.3.1.1). Catalysed by triosephosphate isomerase (TIM): tpiA (D500_00155).
6) D-Glyceraldehyde 3-phosphate <=> 3-Phospho-D-glyceroyl phosphate. D-Glyceraldehyde 3-phosphate + Orthophosphate + NAD+ <=> 3-Phospho-D-glyceroyl phosphate + NADH + H+ (R01061, EC 1.2.1.12). Catalysed by glyceraldehyde 3-phosphate dehydrogenase (phosphorylating): gap (D500_00280).
7) 3-Phospho-D-glyceroyl phosphate <=> 3-Phospho-D-glycerate. ATP + 3-Phospho-D-glycerate <=> ADP + 3-Phospho-D-glyceroyl phosphate (R01512, EC 2.7.2.3). Catalysed by phosphoglycerate kinase: pgk (D500_00281).
8) 3-Phospho-D-glycerate <=> 2-Phospho-D-glycerate. 2-Phospho-D-glycerate <=> 3-Phospho-D-glycerate (R01518, EC 5.4.2.12). Catalysed by 2,3-bisphosphoglycerate-independent phosphoglycerate mutase: gpml (D500_00153).
9) 2-Phospho-D-glycerate <=> Phosphoenolpyruvate. 2-Phospho-D-glycerate <=> Phosphoenolpyruvate + H2O (R00658, EC 4.2.1.11). Catalysed by enolase 1/2/3: eno (D500_00692).
10) Phosphoenolpyruvate <=> Pyruvate. ATP + Pyruvate <=> ADP + Phosphoenolpyruvate (R00200, EC 2.7.1.40). Catalysed by pyruvate kinase: pyk (D500_00684).

Reaction sequence 2:
1) alpha-D-Glucose <=> alpha-D-Glucose 6-phosphate. Reaction R01786 (D500_00761), as in step 1 of reaction sequence 1.
2) alpha-D-Glucose 6-phosphate <=> D-Glucose 1-phosphate. D-Glucose 1-phosphate <=> alpha-D-Glucose 6-phosphate (R00959, EC 5.4.2.2). Catalysed by phosphoglucomutase: D500_00149.
3) D-Glucose 1-phosphate <=> UDP-glucose. UTP + D-Glucose 1-phosphate <=> Diphosphate + UDP-glucose (R00289, EC 2.7.7.9). Catalysed by UTP--glucose-1-phosphate uridylyltransferase: galU1 (D500_00107), galU2 (D500_00791).

Reaction sequence 3:
1) Acetyl-CoA <=> Acetyl phosphate. Acetyl-CoA + Orthophosphate <=> CoA + Acetyl phosphate (R00230, EC 2.3.1.8). Catalysed by phosphate acetyltransferase: pta (D500_00676).
2) Acetyl phosphate <=> Acetate. ATP + Acetate <=> ADP + Acetyl phosphate (R00315, EC 2.7.2.1). Catalysed by acetate kinase: ackA (D500_00675).

Reaction sequence 4:
1) UDP-glucose <=> UDP-alpha-D-galactose (R00291, EC 5.1.3.2). Catalysed by UDP-glucose 4-epimerase: galE (D500_00793).
2) UDP-alpha-D-galactose <=> UDP-alpha-D-galactofuranose (R00505, EC 5.4.99.9). Catalysed by UDP-galactopyranose mutase: glf (D500_00794).

Reaction sequence 5 (genes listed for only part of it):
1) CO2 + D-Ribulose 1,5-bisphosphate <=> 3-Phospho-D-glycerate. Reaction R00024. No gene is listed for this step.
2) 3-Phospho-D-glycerate <=> 3-Phospho-D-glyceroyl phosphate. Reaction R01512 (pgk), as in step 7 of reaction sequence 1.
3) 3-Phospho-D-glyceroyl phosphate <=> D-Glyceraldehyde 3-phosphate. Reaction R01061 (gap), as in step 6 of reaction sequence 1.
4) D-Glyceraldehyde 3-phosphate <=> Glycerone phosphate. Reaction R01015 (tpiA), as in step 5 of reaction sequence 1.
5) D-Glyceraldehyde 3-phosphate + Glycerone phosphate <=> D-Fructose 1,6-bisphosphate. Reaction R01068 (fba), as in step 4 of reaction sequence 1.
6) D-Fructose 1,6-bisphosphate <=> D-Fructose 6-phosphate. Reaction R00762. No gene is listed for this step.
7) D-Fructose 6-phosphate + D-Glyceraldehyde 3-phosphate <=> D-Erythrose 4-phosphate + D-Xylulose 5-phosphate (R01067, EC 2.2.1.1). Catalysed by transketolase: tkt (D500_00591).
8) D-Erythrose 4-phosphate + Glycerone phosphate <=> Sedoheptulose 1,7-bisphosphate. Sedoheptulose 1,7-bisphosphate <=> Glycerone phosphate + D-Erythrose 4-phosphate (R01829, EC 4.1.2.13). Catalysed by fructose-bisphosphate aldolase, class II: fba.
9) From the product of step 7: D-Erythrose 4-phosphate + D-Fructose 6-phosphate <=> Sedoheptulose 7-phosphate + D-Glyceraldehyde 3-phosphate. Reaction R08575. No gene is listed for this step.
10) From the product of step 8: Sedoheptulose 1,7-bisphosphate <=> Sedoheptulose 7-phosphate. Reaction R01845. No gene is listed for this step.
11) Sedoheptulose 7-phosphate + D-Glyceraldehyde 3-phosphate <=> D-Ribose 5-phosphate + D-Xylulose 5-phosphate (R01641, EC 2.2.1.1). Catalysed by transketolase: tkt.
12) D-Ribose 5-phosphate <=> D-Ribulose 5-phosphate (R01056, EC 5.3.1.6). Catalysed by ribose 5-phosphate isomerase B: rpiB (D500_00781).
13) From the product of step 11: D-Xylulose 5-phosphate <=> D-Ribulose 5-phosphate. D-Ribulose 5-phosphate <=> D-Xylulose 5-phosphate (R01529, EC 5.1.3.1). Catalysed by ribulose-phosphate 3-epimerase: D500_00569, rpe (D500_00639).
14) D-Ribulose 5-phosphate <=> D-Ribulose 1,5-bisphosphate. Reaction R01523. No gene is listed for this step.

Reaction sequence 6 (genes listed for only part of it):
1) beta-D-Glucose 6-phosphate <=> D-Glucono-1,5-lactone 6-phosphate. Reaction R02736 or R10907. No gene is listed for this step.
2) D-Glucono-1,5-lactone 6-phosphate <=> 6-Phospho-D-gluconate. Reaction R02035. No gene is listed for this step.
3) 6-Phospho-D-gluconate <=> D-Ribulose 5-phosphate. 6-Phospho-D-gluconate + NADP+ <=> D-Ribulose 5-phosphate + CO2 + NADPH + H+ (R01528, EC 1.1.1.44). Catalysed by 6-phosphogluconate dehydrogenase: gnd (D500_00456). Alternatively: 6-Phospho-D-gluconate + NAD+ <=> D-Ribulose 5-phosphate + CO2 + NADH + H+ (R10221, EC 1.1.1.343). Catalysed by 6-phosphogluconate dehydrogenase: gnd.
4) D-Ribulose 5-phosphate <=> D-Xylulose 5-phosphate. Reaction R01529 (D500_00569, rpe), as in step 13 of reaction sequence 5.
5) From the product of step 3: D-Ribulose 5-phosphate <=> D-Ribose 5-phosphate. Reaction R01056 (rpiB), as in step 12 of reaction sequence 5.
6) D-Ribose 5-phosphate + D-Xylulose 5-phosphate <=> Sedoheptulose 7-phosphate + D-Glyceraldehyde 3-phosphate. Reaction R01641 (tkt), as in step 11 of reaction sequence 5.
7) Sedoheptulose 7-phosphate + D-Glyceraldehyde 3-phosphate <=> D-Erythrose 4-phosphate + D-Fructose 6-phosphate. Reaction R08575. No gene is listed for this step.
8) D-Erythrose 4-phosphate + D-Xylulose 5-phosphate <=> D-Fructose 6-phosphate + D-Glyceraldehyde 3-phosphate. Reaction R01067 (tkt), as in step 7 of reaction sequence 5.
9) D-Fructose 6-phosphate <=> alpha-D-Glucose 6-phosphate. Reaction R13199 (pgi), as in step 2 of reaction sequence 1.
10) alpha-D-Glucose 6-phosphate <=> beta-D-Glucose 6-phosphate (R02739, EC 5.3.1.9). Catalysed by glucose-6-phosphate isomerase: pgi.

Reaction sequence 7 (genes listed for only part of it):
1) ADP <=> dADP. dADP + Thioredoxin disulfide + H2O <=> Thioredoxin + ADP (R02017, EC 1.17.4.1). Catalysed by ribonucleoside-diphosphate reductase alpha chain: D500_00751; ribonucleoside-diphosphate reductase beta chain: nrdF (D500_00753).
2) dADP <=> dATP. Reaction R01137. No gene is listed for this step.
3) New starting compound: GDP <=> dGDP. dGDP + Thioredoxin disulfide + H2O <=> GDP + Thioredoxin (R02019, EC 1.17.4.1). Catalysed by ribonucleoside-diphosphate reductase alpha chain: D500_00751; ribonucleoside-diphosphate reductase beta chain: nrdF.
4) dGDP <=> dGTP. Reaction R01857. No gene is listed for this step.
5) New starting compound: CDP <=> dCDP. dCDP + Thioredoxin disulfide + H2O <=> Thioredoxin + CDP (R02024, EC 1.17.4.1). Catalysed by ribonucleoside-diphosphate reductase alpha chain: D500_00751; ribonucleoside-diphosphate reductase beta chain: nrdF.
6) dCDP <=> dCTP. Reaction R02326. No gene is listed for this step.
7) New starting compound: UDP <=> dUDP. dUDP + Thioredoxin disulfide + H2O <=> Thioredoxin + UDP (R02018, EC 1.17.4.1). Catalysed by ribonucleoside-diphosphate reductase alpha chain: D500_00751; ribonucleoside-diphosphate reductase beta chain: nrdF.
8) dUDP <=> dUTP. Reaction R02331. No gene is listed for this step.

Reaction sequence 8 (genes listed for only part of it):
1) IMP <=> N6-(1,2-Dicarboxyethyl)-AMP. GTP + IMP + L-Aspartate <=> GDP + Orthophosphate + N6-(1,2-Dicarboxyethyl)-AMP (R01135, EC 6.3.4.4). Catalysed by adenylosuccinate synthase: purA (D500_00750).
2) N6-(1,2-Dicarboxyethyl)-AMP <=> AMP. N6-(1,2-Dicarboxyethyl)-AMP <=> Fumarate + AMP (R01083, EC 4.3.2.2). Catalysed by adenylosuccinate lyase: purB (D500_00749).
3) AMP <=> ADP. ATP + AMP <=> 2 ADP (R00127, EC 2.7.4.3). Catalysed by adenylate kinase: D500_00235.
4) ADP <=> ATP. Reaction R00331. No gene is listed for this step.

Reaction sequence 9 (genes listed for only part of it):
1) UMP <=> UDP. ATP + UMP <=> ADP + UDP (R00158, EC 2.7.4.22). Catalysed by uridylate kinase: pyrH (D500_00360).
2) UDP <=> UTP. Reaction R00156. No gene is listed for this step.
3) UTP <=> CTP. ATP + UTP + Ammonia <=> ADP + Orthophosphate + CTP (R00571, EC 6.3.4.2). Catalysed by CTP synthase: pyrG (D500_00123). Alternatively: ATP + UTP + L-Glutamine + H2O <=> ADP + Orthophosphate + CTP + L-Glutamate (R00573, EC 6.3.4.2). Catalysed by CTP synthase: pyrG.
4) CTP <=> CDP. Reaction R00570. No gene is listed for this step.

Reaction sequence 10 (genes listed for only part of it):
1) Tetrahydrofolate <=> 5,10-Methylenetetrahydrofolate. 5,10-Methylenetetrahydrofolate + Glycine + H2O <=> Tetrahydrofolate + L-Serine (R00945, EC 2.1.2.1). Catalysed by glycine hydroxymethyltransferase: glyA (D500_00780).
2) 5,10-Methylenetetrahydrofolate <=> 5,10-Methenyltetrahydrofolate. 5,10-Methylenetetrahydrofolate + NADP+ <=> 5,10-Methenyltetrahydrofolate + NADPH (R01220, EC 1.5.1.5). Catalysed by methylenetetrahydrofolate dehydrogenase (NADP+) / methenyltetrahydrofolate cyclohydrolase: folD (D500_00204).
3) 5,10-Methenyltetrahydrofolate <=> 10-Formyltetrahydrofolate. 5,10-Methenyltetrahydrofolate + H2O <=> 10-Formyltetrahydrofolate + H+ (R01655, EC 3.5.4.9). Catalysed by methylenetetrahydrofolate dehydrogenase (NADP+) / methenyltetrahydrofolate cyclohydrolase: folD.
4) 10-Formyltetrahydrofolate <=> Tetrahydrofolate. Reaction R00943. No gene is listed for this step.

Reaction sequence 11 (genes listed for only part of it):
1) L-Methionine <=> S-Adenosyl-L-methionine. Orthophosphate + Diphosphate + S-Adenosyl-L-methionine <=> ATP + L-Methionine + H2O (R00177, EC 2.5.1.6). Catalysed by S-adenosylmethionine synthetase: metK (D500_00476).
2) S-Adenosyl-L-methionine <=> S-Adenosyl-L-homocysteine. S-Adenosyl-L-methionine + DNA cytosine <=> S-Adenosyl-L-homocysteine + 5-Methylcytosine in DNA (R04858, EC 2.1.1.37). Catalysed by DNA (cytosine-5)-methyltransferase 1: D500_00089, dcm (D500_00796).
3) S-Adenosyl-L-homocysteine <=> L-Homocysteine. Reaction R00192. No gene is listed for this step.
4) L-Serine + L-Homocysteine <=> L-Cystathionine. Reaction R01290. No gene is listed for this step.

Further reactions:
  Dihydropteroate <=> Dihydrofolate. ATP + Dihydropteroate + L-Glutamate <=> ADP + Orthophosphate + Dihydrofolate (R02237, EC 6.3.2.12, 6.3.2.17). Catalysed by dihydrofolate synthase / folylpolyglutamate synthase: folC (D500_00085).
  5'-Methylthioadenosine <=> 5-Methylthio-D-ribose. 5'-Methylthioadenosine + H2O <=> Adenine + 5-Methylthio-D-ribose (R01401, EC 3.2.2.9). Catalysed by adenosylhomocysteine nucleosidase: mtnN (D500_00527).
  1-(5'-Phosphoribosyl)-5-amino-4-(N-succinocarboxamide)-imidazole <=> 1-(5'-Phosphoribosyl)-5-amino-4-imidazolecarboxamide. 1-(5'-Phosphoribosyl)-5-amino-4-(N-succinocarboxamide)-imidazole <=> Fumarate + 1-(5'-Phosphoribosyl)-5-amino-4-imidazolecarboxamide (R04559, EC 4.3.2.2). Catalysed by adenylosuccinate lyase: purB.
  L-Glutamate <=> L-Glutamyl-tRNA(Glu). tRNA(Glu) + L-Glutamate + ATP <=> L-Glutamyl-tRNA(Glu) + Diphosphate + AMP (R05578, EC 6.1.1.24). Catalysed by nondiscriminating glutamyl-tRNA synthetase: gltX (D500_00120).
  Glycine <=> Ammonia. Glycine + Tetrahydrofolate + NAD+ <=> 5,10-Methylenetetrahydrofolate + Ammonia + CO2 + NADH + H+ (R01221, EC 1.4.1.27). Catalysed by dihydrolipoyl dehydrogenase: D500_00411, lpdA (D500_00677).
  Uridine <=> alpha-D-Ribose 1-phosphate. Uridine + Orthophosphate <=> Uracil + alpha-D-Ribose 1-phosphate (R01876, EC 2.4.2.2). Catalysed by pyrimidine-nucleoside phosphorylase: pdp (D500_00148).
  Guanosine <=> alpha-D-Ribose 1-phosphate. Guanosine + Orthophosphate <=> Guanine + alpha-D-Ribose 1-phosphate (R02147, EC 2.4.2.1). Catalysed by purine-nucleoside phosphorylase: D500_00815.
  5-Amino-6-(5'-phospho-D-ribitylamino)uracil <=> 5-Amino-6-(1-D-ribitylamino)uracil. 5-Amino-6-(5'-phospho-D-ribitylamino)uracil + H2O <=> 5-Amino-6-(1-D-ribitylamino)uracil + Orthophosphate (R07280, EC 3.1.3.104). Catalysed by 5-amino-6-(5-phospho-D-ribitylamino)uracil phosphatase: D500_00726.
  Riboflavin <=> FMN. ATP + Riboflavin <=> ADP + FMN (R00549, EC 2.7.1.26). Catalysed by riboflavin kinase / FMN adenylyltransferase: D500_00102, D500_00615.
  FMN <=> FAD. ATP + FMN <=> Diphosphate + FAD (R00161, EC 2.7.7.2). Catalysed by riboflavin kinase / FMN adenylyltransferase: D500_00102, D500_00615.
  Adenylyl-[sulfur-carrier protein] <=> Thiocarboxy-[sulfur-carrier protein]. [Enzyme]-S-sulfanylcysteine + Adenylyl-[sulfur-carrier protein] + Reduced acceptor <=> AMP + Thiocarboxy-[sulfur-carrier protein] + [Enzyme]-cysteine + Acceptor (R07461, EC 2.8.1.4). Catalysed by tRNA uracil 4-sulfurtransferase: thiI (D500_00665).
  N-Succinyl-LL-2,6-diaminoheptanedioate <=> LL-2,6-Diaminoheptanedioate. N-Succinyl-LL-2,6-diaminoheptanedioate + H2O <=> Succinate + LL-2,6-Diaminoheptanedioate (R02734, EC 3.5.1.18). Catalysed by succinyl-diaminopimelate desuccinylase: D500_00404.
  L-Cystathionine <=> L-Homocysteine. L-Cystathionine + H2O <=> L-Homocysteine + Ammonia + Pyruvate (R01286, EC 4.4.1.13). Catalysed by cysteine-S-conjugate beta-lyase: D500_00171.
  Nicotinate D-ribonucleotide <=> Deamino-NAD+. ATP + Nicotinate D-ribonucleotide <=> Diphosphate + Deamino-NAD+ (R03005, EC 2.7.7.18). Catalysed by nicotinate-nucleotide adenylyltransferase: nadD (D500_00528).
  Deamino-NAD+ <=> NAD+. ATP + Deamino-NAD+ + Ammonia <=> AMP + Diphosphate + NAD+ (R00189, EC 6.3.1.5). Catalysed by NAD+ synthase: D500_00530.
  Enzyme N6-(dihydrolipoyl)lysine <=> Enzyme N6-(lipoyl)lysine. Enzyme N6-(dihydrolipoyl)lysine + NAD+ <=> Enzyme N6-(lipoyl)lysine + NADH + H+ (R07618, EC 1.8.1.4). Catalysed by dihydrolipoyl dehydrogenase: D500_00411, lpdA.
  D-Fructose 6-phosphate <=> D-Mannose 6-phosphate. D-Mannose 6-phosphate <=> D-Fructose 6-phosphate (R00772, EC 5.3.1.8). Catalysed by mannose-6-phosphate isomerase: manA (D500_00473).
  Anthraniloyl-CoA <=> 2-Methylquinolin-4-ol. Anthraniloyl-CoA + 2 Malonyl-CoA <=> 2-Methylquinolin-4-ol + 3 CO2 + 3 CoA (R12049, EC 2.3.1.-). Catalysed by acyl carrier protein: D500_00266.
  Pantetheine 4'-phosphate <=> Dephospho-CoA. ATP + Pantetheine 4'-phosphate <=> Diphosphate + Dephospho-CoA (R03035, EC 2.7.7.3). Catalysed by pantetheine-phosphate adenylyltransferase: coaD (D500_00673).
  D-Glyceraldehyde 3-phosphate <=> 3-Phospho-D-glycerate. D-Glyceraldehyde 3-phosphate + NADP+ + H2O <=> 3-Phospho-D-glycerate + NADPH + H+ (R01058, EC 1.2.1.9). Catalysed by glyceraldehyde-3-phosphate dehydrogenase (NADP+): gapN (D500_00457).
  Inosine <=> Hypoxanthine. Inosine + Orthophosphate <=> Hypoxanthine + alpha-D-Ribose 1-phosphate (R01863, EC 2.4.2.1). Catalysed by purine-nucleoside phosphorylase: D500_00815.
  Thiamin monophosphate <=> Thiamine. Thiamin monophosphate + H2O <=> Thiamine + Orthophosphate (R02135, EC 3.1.3.100). Catalysed by ribosome biogenesis GTPase / thiamine phosphate phosphatase: rsgA (D500_00638).
  Thiamine <=> Thiamin diphosphate. ATP + Thiamine <=> AMP + Thiamin diphosphate (R00619, EC 2.7.6.2). Catalysed by thiamine pyrophosphokinase: D500_00640.
  L-Threonine <=> 2-Oxobutanoate. L-Threonine <=> 2-Oxobutanoate + Ammonia (R00996, EC 4.3.1.19). Catalysed by threonine dehydratase: ilvA (D500_00112).
  S-Adenosyl-L-homocysteine <=> S-Ribosyl-L-homocysteine. S-Adenosyl-L-homocysteine + H2O <=> S-Ribosyl-L-homocysteine + Adenine (R00194, EC 3.2.2.9). Catalysed by adenosylhomocysteine nucleosidase: mtnN.
  dTMP <=> dTDP. ATP + dTMP <=> ADP + dTDP (R02094, EC 2.7.4.9). Catalysed by dTMP kinase: tmk (D500_00044).
  Carbamoyl phosphate <=> L-Citrulline. Carbamoyl phosphate + L-Ornithine <=> Orthophosphate + L-Citrulline (R01398, EC 2.1.3.3). Catalysed by ornithine carbamoyltransferase: D500_00763, D500_00767.
  Dephospho-CoA <=> CoA. ATP + Dephospho-CoA <=> ADP + CoA (R00130, EC 2.7.1.24). Catalysed by dephospho-CoA kinase: coaE (D500_00095).
  Ascorbate <=> L-Ascorbate 6-phosphate. Protein N(pi)-phospho-L-histidine + Ascorbate <=> Protein histidine + L-Ascorbate 6-phosphate (R07671, EC 2.7.1.194). Catalysed by ascorbate PTS system EIIA or EIIAB component: D500_00571; ascorbate PTS system EIIB component: D500_00570.
  L-Serine <=> Pyruvate. L-Serine <=> Pyruvate + Ammonia (R00220, EC 4.3.1.19). Catalysed by threonine dehydratase: ilvA.
  GMP <=> GDP. ATP + GMP <=> ADP + GDP (R00332, EC 2.7.4.8). Catalysed by guanylate kinase: gmk (D500_00697).
  Dihydrolipoylprotein <=> Lipoylprotein. Dihydrolipoylprotein + NAD+ <=> Lipoylprotein + NADH + H+ (R03815, EC 1.8.1.4). Catalysed by dihydrolipoyl dehydrogenase: D500_00411, lpdA.
  1-Acyl-sn-glycerol 3-phosphate <=> Phosphatidate. Phosphatidate + CoA <=> 1-Acyl-sn-glycerol 3-phosphate + Acyl-CoA (R02241, EC 2.3.1.51). Catalysed by 1-acyl-sn-glycerol-3-phosphate acyltransferase: D500_00386.
  Phosphatidate <=> CDP-diacylglycerol. CTP + Phosphatidate <=> Diphosphate + CDP-diacylglycerol (R01799, EC 2.7.7.41). Catalysed by phosphatidate cytidylyltransferase: D500_00599.
  D-Glucose 1-phosphate <=> D-Glucose 6-phosphate (R08639, EC 5.4.2.2). Catalysed by phosphoglucomutase: D500_00149.
  D-Ribose 5-phosphate <=> 5-Phospho-alpha-D-ribose 1-diphosphate. ATP + D-Ribose 5-phosphate <=> AMP + 5-Phospho-alpha-D-ribose 1-diphosphate (R01049, EC 2.7.6.1). Catalysed by ribose-phosphate pyrophosphokinase: prs (D500_00851).
  2-Oxoadipate <=> Glutaryl-CoA. 2-Oxoadipate + CoA + NAD+ <=> Glutaryl-CoA + CO2 + NADH + H+ (R01933, EC 1.2.1.-). Catalysed by dihydrolipoyl dehydrogenase: D500_00411, lpdA.
  Octanoic acid <=> [Lipoyl-carrier protein E2]-N6-octanoyl-L-lysine. ATP + Octanoic acid + Lipoyl-carrier protein E2 <=> [Lipoyl-carrier protein E2]-N6-octanoyl-L-lysine + AMP + Diphosphate (R12429, EC 6.3.1.20). Catalysed by lipoate---protein ligase: D500_00437, D500_00681.
  CoA <=> Acyl-carrier protein. CoA + Apo-[acyl-carrier protein] <=> Adenosine 3',5'-bisphosphate + Acyl-carrier protein (R01625, EC 2.7.8.7). Catalysed by holo-[acyl-carrier protein] synthase: D500_00384.
  Propanoyl-CoA <=> Propanoyl phosphate. Propanoyl-CoA + Orthophosphate <=> Propanoyl phosphate + CoA (R00921, EC 2.3.1.8). Catalysed by phosphate acetyltransferase: pta.
  Ammonia <=> Carbamoyl phosphate. ATP + Ammonia + HCO3- <=> ADP + Carbamoyl phosphate + H2O (R00150, EC 2.7.2.2). Catalysed by carbamate kinase: D500_00262, D500_00765.
  Pyruvate <=> Acetyl-CoA. Pyruvate + CoA + NAD+ <=> Acetyl-CoA + CO2 + NADH + H+ (R00209, EC 1.2.1.104). Catalysed by pyruvate dehydrogenase E1 component subunit alpha: pdhA (D500_00680); pyruvate dehydrogenase E1 component subunit beta: pdhB (D500_00679); dihydrolipoyl dehydrogenase: D500_00411, lpdA; pyruvate dehydrogenase E2 component (dihydrolipoyllysine-residue acetyltransferase): pdhC (D500_00678).
  Pyruvate <=> (S)-Lactate. (S)-Lactate + NAD+ <=> Pyruvate + NADH + H+ (R00703, EC 1.1.1.27). Catalysed by L-lactate dehydrogenase: D500_00427.
  Pyruvate <=> L-Cysteine. L-Cysteine + H2O <=> Hydrogen sulfide + Pyruvate + Ammonia (R00782, EC 4.4.1.13). Catalysed by cysteine-S-conjugate beta-lyase: D500_00171.
  L-Cystine <=> Thiocysteine. L-Cystine + H2O <=> Pyruvate + Ammonia + Thiocysteine (R02408, EC 4.4.1.13). Catalysed by cysteine-S-conjugate beta-lyase: D500_00171.
  Phosphoenolpyruvate <=> Pyruvate. Nucleoside triphosphate + Pyruvate <=> NDP + Phosphoenolpyruvate (R02320, EC 2.7.1.40). Catalysed by pyruvate kinase: pyk.
  2-Oxoglutarate <=> Succinyl-CoA. 2-Oxoglutarate + CoA + NAD+ <=> Succinyl-CoA + CO2 + NADH + H+ (R08549, EC 1.2.1.105). Catalysed by dihydrolipoyl dehydrogenase: D500_00411, lpdA.
  GTP <=> Guanosine 3'-diphosphate 5'-triphosphate. ATP + GTP <=> AMP + Guanosine 3'-diphosphate 5'-triphosphate (R00429, EC 2.7.6.5). Catalysed by GTP diphosphokinase / guanosine-3',5'-bis(diphosphate) 3'-diphosphatase: D500_00495.
  Guanosine 3',5'-bis(diphosphate) <=> GDP. Guanosine 3',5'-bis(diphosphate) + H2O <=> GDP + Diphosphate (R00336, EC 3.1.7.2). Catalysed by GTP diphosphokinase / guanosine-3',5'-bis(diphosphate) 3'-diphosphatase: D500_00495.
  GDP <=> GTP. GTP + Pyruvate <=> GDP + Phosphoenolpyruvate (R00430, EC 2.7.1.40). Catalysed by pyruvate kinase: pyk.
  Guanine <=> GMP. GMP + Diphosphate <=> Guanine + 5-Phospho-alpha-D-ribose 1-diphosphate (R01229, EC 2.4.2.8). Catalysed by hypoxanthine phosphoribosyltransferase: D500_00689, D500_00748.
  Xanthine <=> Xanthosine 5'-phosphate. Xanthosine 5'-phosphate + Diphosphate <=> Xanthine + 5-Phospho-alpha-D-ribose 1-diphosphate (R02142, EC 2.4.2.8). Catalysed by hypoxanthine phosphoribosyltransferase: D500_00689, D500_00748.
  Xanthosine <=> Xanthine. Xanthosine + Orthophosphate <=> Xanthine + alpha-D-Ribose 1-phosphate (R02297, EC 2.4.2.1). Catalysed by purine-nucleoside phosphorylase: D500_00815.
  dGTP <=> dGMP. dGTP + H2O <=> dGMP + Diphosphate (R01855, EC 3.6.1.-). Catalysed by XTP/dITP diphosphohydrolase: rdgB (D500_00349).

Name of this pathway: Metabolic pathways - Mycoplasma feriruminatoris
KEGG pathway mfer01100
Class: Pathway map
